KBase model GCF_000016745.1: Biotin metabolism
Organism: Geotalea uraniireducens Rf4
3 reactions and 3 genes.
The model file names no subsystems; reactions are grouped by the subsystem or pathway that their identifiers have in BiGG, VMH, KEGG or MetaCyc, so a group may be only a fragment of its pathway.

reaction | equation | compartment | EC | gene rule | PMID
6-Carboxyhexanoyl-CoA:L-alanine C-carboxyhexanoyltransferase (decarboxylating) | L-Alanine + H+ + Pimeloyl-CoA => CoA + CO2 + 8-Amino-7-oxononanoate | cytosol | 2.3.1.47 | GURA_RS16515 | -
S-Adenosyl-L-methionine:8-amino-7-oxononanoate aminotransferase | S-Adenosyl-L-methionine + 8-Amino-7-oxononanoate <=> 7-8-Diaminononanoate + S-Adenosyl-4-methylthio-2-oxobutanoate | cytosol | 2.6.1.62 | GURA_RS11390 | -
7,8-Diaminononanoate:carbon-dioxide cyclo-ligase | ATP + CO2 + 7-8-Diaminononanoate => ADP + Phosphate + 3 H+ + Dethiobiotin | cytosol | 6.3.3.3 | GURA_RS11385 | -

Genes: GURA_RS11390, GURA_RS11385, GURA_RS16515